Glycerolipid metabolism in Saccharomyces cerevisiae S288C (part 2 of 2)
Subsystem of Model Exported from COBRA Toolbox (hongzhonglu/yeast_GEM_multi_omics_analysis), a genome-scale metabolic model of Saccharomyces cerevisiae S288C. It holds 210 reactions and 25 genes.

104. TAG lipase (1-16:0, 2-16:1, 3-16:0), lipid particle (r_3264)
   triglyceride (1-16:0, 2-16:1, 3-16:0) + H2O => H+ + palmitate + diglyceride (1-16:0, 2-16:1)  (cytoplasm)
   Genes: LDH1 [YBR204C] or TGL4 [YKR089C] or TGL3 [YMR313C] or TGL5 [YOR081C] or ATG15 [YCR068W]

105. diacylglycerol acyltransferase (1-16:0, 2-16:1, 3-16:1), lipid particle (r_2408)
   palmitoleoyl-CoA(4-) + diglyceride (1-16:0, 2-16:1) => CoA + triglyceride (1-16:0, 2-16:1, 3-16:1)  (cytoplasm)
   Genes: DGA1 [YOR245C]

106. TAG lipase (1-16:0, 2-16:1, 3-16:1), lipid particle (r_3265)
   triglyceride (1-16:0, 2-16:1, 3-16:1) + H2O => H+ + palmitoleate + diglyceride (1-16:0, 2-16:1)  (cytoplasm)
   Genes: LDH1 [YBR204C] or TGL4 [YKR089C] or TGL3 [YMR313C] or TGL5 [YOR081C]

107. diacylglycerol acyltransferase (1-16:0, 2-16:1, 3-18:0), lipid particle (r_2416)
   stearoyl-CoA + diglyceride (1-16:0, 2-16:1) => CoA + triglyceride (1-16:0, 2-16:1, 3-18:0)  (cytoplasm)
   Genes: DGA1 [YOR245C]

108. TAG lipase (1-16:0, 2-16:1, 3-18:0), lipid particle (r_3266)
   triglyceride (1-16:0, 2-16:1, 3-18:0) + H2O => H+ + stearate + diglyceride (1-16:0, 2-16:1)  (cytoplasm)
   Genes: LDH1 [YBR204C] or TGL4 [YKR089C] or TGL3 [YMR313C] or TGL5 [YOR081C]

109. diacylglycerol acyltransferase (1-16:0, 2-16:1, 3-18:1), lipid particle (r_2424)
   oleoyl-CoA + diglyceride (1-16:0, 2-16:1) => CoA + triglyceride (1-16:0, 2-16:1, 3-18:1)  (cytoplasm)
   Genes: DGA1 [YOR245C]

110. TAG lipase (1-16:0, 2-16:1, 3-18:1), lipid particle (r_3267)
   triglyceride (1-16:0, 2-16:1, 3-18:1) + H2O => H+ + oleate + diglyceride (1-16:0, 2-16:1)  (cytoplasm)
   Genes: LDH1 [YBR204C] or TGL4 [YKR089C] or TGL3 [YMR313C] or TGL5 [YOR081C]

111. DAG lipase (1-16:0, 2-16:1), lipid particle (r_3296)
   diglyceride (1-16:0, 2-16:1) + H2O => H+ + palmitoleate + 1-monoglyceride (16:0)  (cytoplasm)
   Genes: TGL3 [YMR313C]

112. MAG lipase (1-16:0), lipid particle (r_3308)
   H2O + 1-monoglyceride (16:0) => H+ + palmitate + glycerol  (cytoplasm)
   Genes: YJU3 [YKL094W]

113. diacylglycerol acyltransferase (1-16:0, 2-18:1, 3-16:0), lipid particle (r_2401)
   palmitoyl-CoA + diglyceride (1-16:0, 2-18:1) => CoA + triglyceride (1-16:0, 2-18:1, 3-16:0)  (cytoplasm)
   Genes: DGA1 [YOR245C]

114. TAG lipase (1-16:0, 2-18:1, 3-16:0), lipid particle (r_3280)
   triglyceride (1-16:0, 2-18:1, 3-16:0) + H2O => H+ + palmitate + diglyceride (1-16:0, 2-18:1)  (cytoplasm)
   Genes: LDH1 [YBR204C] or TGL4 [YKR089C] or TGL3 [YMR313C] or TGL5 [YOR081C]

115. diacylglycerol acyltransferase (1-16:0, 2-18:1, 3-16:1), lipid particle (r_2409)
   palmitoleoyl-CoA(4-) + diglyceride (1-16:0, 2-18:1) => CoA + triglyceride (1-16:0, 2-18:1, 3-16:1)  (cytoplasm)
   Genes: DGA1 [YOR245C]

116. TAG lipase (1-16:0, 2-18:1, 3-16:1), lipid particle (r_3281)
   triglyceride (1-16:0, 2-18:1, 3-16:1) + H2O => H+ + palmitoleate + diglyceride (1-16:0, 2-18:1)  (cytoplasm)
   Genes: LDH1 [YBR204C] or TGL4 [YKR089C] or TGL3 [YMR313C] or TGL5 [YOR081C]

117. diacylglycerol acyltransferase (1-16:0, 2-18:1, 3-18:0), lipid particle (r_2417)
   stearoyl-CoA + diglyceride (1-16:0, 2-18:1) => CoA + triglyceride (1-16:0, 2-18:1, 3-18:0)  (cytoplasm)
   Genes: DGA1 [YOR245C]

118. TAG lipase (1-16:0, 2-18:1, 3-18:0), lipid particle (r_3282)
   triglyceride (1-16:0, 2-18:1, 3-18:0) + H2O => H+ + stearate + diglyceride (1-16:0, 2-18:1)  (cytoplasm)
   Genes: LDH1 [YBR204C] or TGL4 [YKR089C] or TGL3 [YMR313C] or TGL5 [YOR081C]

119. diacylglycerol acyltransferase (1-16:0, 2-18:1, 3-18:1), lipid particle (r_2425)
   oleoyl-CoA + diglyceride (1-16:0, 2-18:1) => CoA + triglyceride (1-16:0, 2-18:1, 3-18:1)  (cytoplasm)
   Genes: DGA1 [YOR245C]

120. TAG lipase (1-16:0, 2-18:1, 3-18:1), lipid particle (r_3283)
   triglyceride (1-16:0, 2-18:1, 3-18:1) + H2O => H+ + oleate + diglyceride (1-16:0, 2-18:1)  (cytoplasm)
   Genes: LDH1 [YBR204C] or TGL4 [YKR089C] or TGL3 [YMR313C] or TGL5 [YOR081C]

121. DAG lipase (1-16:0, 2-18:1), lipid particle (r_3300)
   diglyceride (1-16:0, 2-18:1) + H2O => H+ + oleate + 1-monoglyceride (16:0)  (cytoplasm)
   Genes: TGL3 [YMR313C]

122. diacylglycerol acyltransferase (1-16:1, 2-16:1, 3-16:0), lipid particle (r_2402)
   palmitoyl-CoA + diglyceride (1-16:1, 2-16:1) => CoA + triglyceride (1-16:1, 2-16:1, 3-16:0)  (cytoplasm)
   Genes: DGA1 [YOR245C]

123. TAG lipase (1-16:1, 2-16:1, 3-16:0), lipid particle (r_3268)
   triglyceride (1-16:1, 2-16:1, 3-16:0) + H2O => H+ + palmitate + diglyceride (1-16:1, 2-16:1)  (cytoplasm)
   Genes: LDH1 [YBR204C] or TGL4 [YKR089C] or TGL3 [YMR313C] or TGL5 [YOR081C]

124. diacylglycerol acyltransferase (1-16:1, 2-16:1, 3-16:1), lipid particle (r_2410)
   palmitoleoyl-CoA(4-) + diglyceride (1-16:1, 2-16:1) => CoA + triglyceride (1-16:1, 2-16:1, 3-16:1)  (cytoplasm)
   Genes: DGA1 [YOR245C]

125. TAG lipase (1-16:1, 2-16:1, 3-16:1), lipid particle (r_3269)
   triglyceride (1-16:1, 2-16:1, 3-16:1) + H2O => H+ + palmitoleate + diglyceride (1-16:1, 2-16:1)  (cytoplasm)
   Genes: LDH1 [YBR204C] or TGL4 [YKR089C] or TGL3 [YMR313C] or TGL5 [YOR081C]

126. diacylglycerol acyltransferase (1-16:1, 2-16:1, 3-18:0), lipid particle (r_2418)
   stearoyl-CoA + diglyceride (1-16:1, 2-16:1) => CoA + triglyceride (1-16:1, 2-16:1, 3-18:0)  (cytoplasm)
   Genes: DGA1 [YOR245C]

127. TAG lipase (1-16:1, 2-16:1, 3-18:0), lipid particle (r_3270)
   triglyceride (1-16:1, 2-16:1, 3-18:0) + H2O => H+ + stearate + diglyceride (1-16:1, 2-16:1)  (cytoplasm)
   Genes: LDH1 [YBR204C] or TGL4 [YKR089C] or TGL3 [YMR313C] or TGL5 [YOR081C]

128. diacylglycerol acyltransferase (1-16:1, 2-16:1, 3-18:1), lipid particle (r_2426)
   oleoyl-CoA + diglyceride (1-16:1, 2-16:1) => CoA + triglyceride (1-16:1, 2-16:1, 3-18:1)  (cytoplasm)
   Genes: DGA1 [YOR245C]

129. TAG lipase (1-16:1, 2-16:1, 3-18:1), lipid particle (r_3271)
   triglyceride (1-16:1, 2-16:1, 3-18:1) + H2O => H+ + oleate + diglyceride (1-16:1, 2-16:1)  (cytoplasm)
   Genes: LDH1 [YBR204C] or TGL4 [YKR089C] or TGL3 [YMR313C] or TGL5 [YOR081C]

130. DAG lipase (1-16:1, 2-16:1), lipid particle (r_3297)
   diglyceride (1-16:1, 2-16:1) + H2O => H+ + palmitoleate + 1-monoglyceride (16:1)  (cytoplasm)
   Genes: ATG15 [YCR068W] or TGL3 [YMR313C]

131. MAG lipase (1-16:1), lipid particle (r_3309)
   H2O + 1-monoglyceride (16:1) => H+ + palmitoleate + glycerol  (cytoplasm)
   Genes: YJU3 [YKL094W]

132. diacylglycerol acyltransferase (1-16:1, 2-18:1, 3-16:0), lipid particle (r_2403)
   palmitoyl-CoA + diglyceride (1-16:1, 2-18:1) => CoA + triglyceride (1-16:1, 2-18:1, 3-16:0)  (cytoplasm)
   Genes: DGA1 [YOR245C]

133. TAG lipase (1-16:1, 2-18:1, 3-16:0), lipid particle (r_3284)
   triglyceride (1-16:1, 2-18:1, 3-16:0) + H2O => H+ + palmitate + diglyceride (1-16:1, 2-18:1)  (cytoplasm)
   Genes: LDH1 [YBR204C] or TGL4 [YKR089C] or TGL3 [YMR313C] or TGL5 [YOR081C]

134. diacylglycerol acyltransferase (1-16:1, 2-18:1, 3-16:1), lipid particle (r_2411)
   palmitoleoyl-CoA(4-) + diglyceride (1-16:1, 2-18:1) => CoA + triglyceride (1-16:1, 2-18:1, 3-16:1)  (cytoplasm)
   Genes: DGA1 [YOR245C]

135. TAG lipase (1-16:1, 2-18:1, 3-16:1), lipid particle (r_3285)
   triglyceride (1-16:1, 2-18:1, 3-16:1) + H2O => H+ + palmitoleate + diglyceride (1-16:1, 2-18:1)  (cytoplasm)
   Genes: LDH1 [YBR204C] or TGL4 [YKR089C] or TGL3 [YMR313C] or TGL5 [YOR081C]

136. diacylglycerol acyltransferase (1-16:1, 2-18:1, 3-18:0), lipid particle (r_2419)
   stearoyl-CoA + diglyceride (1-16:1, 2-18:1) => CoA + triglyceride (1-16:1, 2-18:1, 3-18:0)  (cytoplasm)
   Genes: DGA1 [YOR245C]

137. TAG lipase (1-16:1, 2-18:1, 3-18:0), lipid particle (r_3286)
   triglyceride (1-16:1, 2-18:1, 3-18:0) + H2O => H+ + stearate + diglyceride (1-16:1, 2-18:1)  (cytoplasm)
   Genes: LDH1 [YBR204C] or TGL4 [YKR089C] or TGL3 [YMR313C] or TGL5 [YOR081C]

138. diacylglycerol acyltransferase (1-16:1, 2-18:1, 3-18:1), lipid particle (r_2427)
   oleoyl-CoA + diglyceride (1-16:1, 2-18:1) => CoA + triglyceride (1-16:1, 2-18:1, 3-18:1)  (cytoplasm)
   Genes: DGA1 [YOR245C]

139. TAG lipase (1-16:1, 2-18:1, 3-18:1), lipid particle (r_3287)
   triglyceride (1-16:1, 2-18:1, 3-18:1) + H2O => H+ + oleate + diglyceride (1-16:1, 2-18:1)  (cytoplasm)
   Genes: LDH1 [YBR204C] or TGL4 [YKR089C] or TGL3 [YMR313C] or TGL5 [YOR081C]

140. DAG lipase (1-16:1, 2-18:1), lipid particle (r_3301)
   diglyceride (1-16:1, 2-18:1) + H2O => H+ + oleate + 1-monoglyceride (16:1)  (cytoplasm)
   Genes: TGL3 [YMR313C]

141. diacylglycerol acyltransferase (1-18:0, 2-16:1, 3-16:0), lipid particle (r_2404)
   palmitoyl-CoA + diglyceride (1-18:0, 2-16:1) => CoA + triglyceride (1-18:0, 2-16:1, 3-16:0)  (cytoplasm)
   Genes: DGA1 [YOR245C]

142. TAG lipase (1-18:0, 2-16:1, 3-16:0), lipid particle (r_3272)
   triglyceride (1-18:0, 2-16:1, 3-16:0) + H2O => H+ + palmitate + diglyceride (1-18:0, 2-16:1)  (cytoplasm)
   Genes: LDH1 [YBR204C] or TGL4 [YKR089C] or TGL3 [YMR313C] or TGL5 [YOR081C]

143. diacylglycerol acyltransferase (1-18:0, 2-16:1, 3-16:1), lipid particle (r_2412)
   palmitoleoyl-CoA(4-) + diglyceride (1-18:0, 2-16:1) => CoA + triglyceride (1-18:0, 2-16:1, 3-16:1)  (cytoplasm)
   Genes: DGA1 [YOR245C]

144. TAG lipase (1-18:0, 2-16:1, 3-16:1), lipid particle (r_3273)
   triglyceride (1-18:0, 2-16:1, 3-16:1) + H2O => H+ + palmitoleate + diglyceride (1-18:0, 2-16:1)  (cytoplasm)
   Genes: LDH1 [YBR204C] or TGL4 [YKR089C] or TGL3 [YMR313C] or TGL5 [YOR081C]

145. diacylglycerol acyltransferase (1-18:0, 2-16:1, 3-18:0), lipid particle (r_2420)
   stearoyl-CoA + diglyceride (1-18:0, 2-16:1) => CoA + triglyceride (1-18:0, 2-16:1, 3-18:0)  (cytoplasm)
   Genes: DGA1 [YOR245C]

146. TAG lipase (1-18:0, 2-16:1, 3-18:0), lipid particle (r_3274)
   triglyceride (1-18:0, 2-16:1, 3-18:0) + H2O => H+ + stearate + diglyceride (1-18:0, 2-16:1)  (cytoplasm)
   Genes: LDH1 [YBR204C] or TGL4 [YKR089C] or TGL3 [YMR313C] or TGL5 [YOR081C]

147. diacylglycerol acyltransferase (1-18:0, 2-16:1, 3-18:1), lipid particle (r_2428)
   oleoyl-CoA + diglyceride (1-18:0, 2-16:1) => CoA + triglyceride (1-18:0, 2-16:1, 3-18:1)  (cytoplasm)
   Genes: DGA1 [YOR245C]

148. TAG lipase (1-18:0, 2-16:1, 3-18:1), lipid particle (r_3275)
   triglyceride (1-18:0, 2-16:1, 3-18:1) + H2O => H+ + oleate + diglyceride (1-18:0, 2-16:1)  (cytoplasm)
   Genes: LDH1 [YBR204C] or TGL4 [YKR089C] or TGL3 [YMR313C] or TGL5 [YOR081C]

149. DAG lipase (1-18:0, 2-16:1), lipid particle (r_3298)
   diglyceride (1-18:0, 2-16:1) + H2O => H+ + palmitoleate + 1-monoglyceride (18:0)  (cytoplasm)
   Genes: TGL3 [YMR313C]

150. MAG lipase (1-18:0), lipid particle (r_3310)
   H2O + 1-monoglyceride (18:0) => H+ + stearate + glycerol  (cytoplasm)
   Genes: YJU3 [YKL094W]

151. diacylglycerol acyltransferase (1-18:0, 2-18:1, 3-16:0), lipid particle (r_2405)
   palmitoyl-CoA + diglyceride (1-18:0, 2-18:1) => CoA + triglyceride (1-18:0, 2-18:1, 3-16:0)  (cytoplasm)
   Genes: DGA1 [YOR245C]

152. TAG lipase (1-18:0, 2-18:1, 3-16:0), lipid particle (r_3288)
   triglyceride (1-18:0, 2-18:1, 3-16:0) + H2O => H+ + palmitate + diglyceride (1-18:0, 2-18:1)  (cytoplasm)
   Genes: LDH1 [YBR204C] or TGL4 [YKR089C] or TGL3 [YMR313C] or TGL5 [YOR081C]

153. diacylglycerol acyltransferase (1-18:0, 2-18:1, 3-16:1), lipid particle (r_2413)
   palmitoleoyl-CoA(4-) + diglyceride (1-18:0, 2-18:1) => CoA + triglyceride (1-18:0, 2-18:1, 3-16:1)  (cytoplasm)
   Genes: DGA1 [YOR245C]

154. TAG lipase (1-18:0, 2-18:1, 3-16:1), lipid particle (r_3289)
   triglyceride (1-18:0, 2-18:1, 3-16:1) + H2O => H+ + palmitoleate + diglyceride (1-18:0, 2-18:1)  (cytoplasm)
   Genes: LDH1 [YBR204C] or TGL4 [YKR089C] or TGL3 [YMR313C] or TGL5 [YOR081C]

155. diacylglycerol acyltransferase (1-18:0, 2-18:1, 3-18:0), lipid particle (r_2421)
   stearoyl-CoA + diglyceride (1-18:0, 2-18:1) => CoA + triglyceride (1-18:0, 2-18:1, 3-18:0)  (cytoplasm)
   Genes: DGA1 [YOR245C]

156. TAG lipase (1-18:0, 2-18:1, 3-18:0), lipid particle (r_3290)
   triglyceride (1-18:0, 2-18:1, 3-18:0) + H2O => H+ + stearate + diglyceride (1-18:0, 2-18:1)  (cytoplasm)
   Genes: LDH1 [YBR204C] or TGL4 [YKR089C] or TGL3 [YMR313C] or TGL5 [YOR081C]

157. diacylglycerol acyltransferase (1-18:0, 2-18:1, 3-18:1), lipid particle (r_2429)
   oleoyl-CoA + diglyceride (1-18:0, 2-18:1) => CoA + triglyceride (1-18:0, 2-18:1, 3-18:1)  (cytoplasm)
   Genes: DGA1 [YOR245C]

158. TAG lipase (1-18:0, 2-18:1, 3-18:1), lipid particle (r_3291)
   triglyceride (1-18:0, 2-18:1, 3-18:1) + H2O => H+ + oleate + diglyceride (1-18:0, 2-18:1)  (cytoplasm)
   Genes: LDH1 [YBR204C] or TGL4 [YKR089C] or TGL3 [YMR313C] or TGL5 [YOR081C]

159. DAG lipase (1-18:0, 2-18:1), lipid particle (r_3302)
   diglyceride (1-18:0, 2-18:1) + H2O => H+ + oleate + 1-monoglyceride (18:0)  (cytoplasm)
   Genes: TGL3 [YMR313C]

160. diacylglycerol acyltransferase (1-18:1, 2-16:1, 3-16:0), lipid particle (r_2406)
   palmitoyl-CoA + diglyceride (1-18:1, 2-16:1) => CoA + triglyceride (1-18:1, 2-16:1, 3-16:0)  (cytoplasm)
   Genes: DGA1 [YOR245C]

161. TAG lipase (1-18:1, 2-16:1, 3-16:0), lipid particle (r_3276)
   triglyceride (1-18:1, 2-16:1, 3-16:0) + H2O => H+ + palmitate + diglyceride (1-18:1, 2-16:1)  (cytoplasm)
   Genes: LDH1 [YBR204C] or TGL4 [YKR089C] or TGL3 [YMR313C] or TGL5 [YOR081C]

162. diacylglycerol acyltransferase (1-18:1, 2-16:1, 3-16:1), lipid particle (r_2414)
   palmitoleoyl-CoA(4-) + diglyceride (1-18:1, 2-16:1) => CoA + triglyceride (1-18:1, 2-16:1, 3-16:1)  (cytoplasm)
   Genes: DGA1 [YOR245C]

163. TAG lipase (1-18:1, 2-16:1, 3-16:1), lipid particle (r_3277)
   triglyceride (1-18:1, 2-16:1, 3-16:1) + H2O => H+ + palmitoleate + diglyceride (1-18:1, 2-16:1)  (cytoplasm)
   Genes: LDH1 [YBR204C] or TGL4 [YKR089C] or TGL3 [YMR313C] or TGL5 [YOR081C]

164. diacylglycerol acyltransferase (1-18:1, 2-16:1, 3-18:0), lipid particle (r_2422)
   stearoyl-CoA + diglyceride (1-18:1, 2-16:1) => CoA + triglyceride (1-18:1, 2-16:1, 3-18:0)  (cytoplasm)
   Genes: DGA1 [YOR245C]

165. TAG lipase (1-18:1, 2-16:1, 3-18:0), lipid particle (r_3278)
   triglyceride (1-18:1, 2-16:1, 3-18:0) + H2O => H+ + stearate + diglyceride (1-18:1, 2-16:1)  (cytoplasm)
   Genes: LDH1 [YBR204C] or TGL4 [YKR089C] or TGL3 [YMR313C] or TGL5 [YOR081C]

166. diacylglycerol acyltransferase (1-18:1, 2-16:1, 3-18:1), lipid particle (r_2430)
   oleoyl-CoA + diglyceride (1-18:1, 2-16:1) => CoA + triglyceride (1-18:1, 2-16:1, 3-18:1)  (cytoplasm)
   Genes: DGA1 [YOR245C]

167. TAG lipase (1-18:1, 2-16:1, 3-18:1), lipid particle (r_3279)
   triglyceride (1-18:1, 2-16:1, 3-18:1) + H2O => H+ + oleate + diglyceride (1-18:1, 2-16:1)  (cytoplasm)
   Genes: LDH1 [YBR204C] or TGL4 [YKR089C] or TGL3 [YMR313C] or TGL5 [YOR081C]

168. DAG lipase (1-18:1, 2-16:1), lipid particle (r_3299)
   diglyceride (1-18:1, 2-16:1) + H2O => H+ + palmitoleate + 1-monoglyceride (18:1)  (cytoplasm)
   Genes: TGL3 [YMR313C]

169. MAG lipase (1-18:1), lipid particle (r_3311)
   H2O + 1-monoglyceride (18:1) => H+ + oleate + glycerol  (cytoplasm)
   Genes: YJU3 [YKL094W]

170. diacylglycerol acyltransferase (1-18:1, 2-18:1, 3-16:0), lipid particle (r_2407)
   palmitoyl-CoA + diglyceride (1-18:1, 2-18:1) => CoA + triglyceride (1-18:1, 2-18:1, 3-16:0)  (cytoplasm)
   Genes: DGA1 [YOR245C]

171. TAG lipase (1-18:1, 2-18:1, 3-16:0), lipid particle (r_3292)
   triglyceride (1-18:1, 2-18:1, 3-16:0) + H2O => H+ + palmitate + diglyceride (1-18:1, 2-18:1)  (cytoplasm)
   Genes: LDH1 [YBR204C] or TGL4 [YKR089C] or TGL3 [YMR313C] or TGL5 [YOR081C]

172. diacylglycerol acyltransferase (1-18:1, 2-18:1, 3-16:1), lipid particle (r_2415)
   palmitoleoyl-CoA(4-) + diglyceride (1-18:1, 2-18:1) => CoA + triglyceride (1-18:1, 2-18:1, 3-16:1)  (cytoplasm)
   Genes: DGA1 [YOR245C]

173. TAG lipase (1-18:1, 2-18:1, 3-16:1), lipid particle (r_3293)
   triglyceride (1-18:1, 2-18:1, 3-16:1) + H2O => H+ + palmitoleate + diglyceride (1-18:1, 2-18:1)  (cytoplasm)
   Genes: LDH1 [YBR204C] or TGL4 [YKR089C] or TGL3 [YMR313C] or TGL5 [YOR081C]

174. diacylglycerol acyltransferase (1-18:1, 2-18:1, 3-18:0), lipid particle (r_2423)
   stearoyl-CoA + diglyceride (1-18:1, 2-18:1) => CoA + triglyceride (1-18:1, 2-18:1, 3-18:0)  (cytoplasm)
   Genes: DGA1 [YOR245C]

175. TAG lipase (1-18:1, 2-18:1, 3-18:0), lipid particle (r_3294)
   triglyceride (1-18:1, 2-18:1, 3-18:0) + H2O => H+ + stearate + diglyceride (1-18:1, 2-18:1)  (cytoplasm)
   Genes: LDH1 [YBR204C] or TGL4 [YKR089C] or TGL3 [YMR313C] or TGL5 [YOR081C]

176. diacylglycerol acyltransferase (1-18:1, 2-18:1, 3-18:1), lipid particle (r_2431)
   oleoyl-CoA + diglyceride (1-18:1, 2-18:1) => CoA + triglyceride (1-18:1, 2-18:1, 3-18:1)  (cytoplasm)
   Genes: DGA1 [YOR245C]

177. TAG lipase (1-18:1, 2-18:1, 3-18:1), lipid particle (r_3295)
   triglyceride (1-18:1, 2-18:1, 3-18:1) + H2O => H+ + oleate + diglyceride (1-18:1, 2-18:1)  (cytoplasm)
   Genes: LDH1 [YBR204C] or TGL4 [YKR089C] or TGL3 [YMR313C] or TGL5 [YOR081C]

178. DAG lipase (1-18:1, 2-18:1), lipid particle (r_3303)
   diglyceride (1-18:1, 2-18:1) + H2O => H+ + oleate + 1-monoglyceride (18:1)  (cytoplasm)
   Genes: TGL3 [YMR313C]

179. DGPP phosphatase (1-16:0, 2-16:1), vacuolar membrane (r_3224)
   H2O + 1,2-diacylglycerol 3-diphosphate (1-16:0, 2-16:1) => phosphatidate (1-16:0, 2-16:1) + phosphate + 2 H+  (cytoplasm)
   Genes: DPP1 [YDR284C]
   Note: model.S(1658,1898) curated (PR #222)

180. PA kinase (1-16:0, 2-16:1), vacuolar membrane (r_3340)
   phosphatidate (1-16:0, 2-16:1) + H+ + ATP <=> ADP + 1,2-diacylglycerol 3-diphosphate (1-16:0, 2-16:1)  (cytoplasm)
   Note: model.S(1658,2942) curated (PR #222)

181. DGPP phosphatase (1-16:1, 2-16:1), vacuolar membrane (r_3225)
   H2O + 1,2-diacylglycerol 3-diphosphate (1-16:1, 2-16:1) => phosphate + phosphatidate (1-16:1, 2-16:1) + 2 H+  (cytoplasm)
   Genes: DPP1 [YDR284C]
   Note: model.S(1658,1899) curated (PR #222)

182. PA kinase (1-16:1, 2-16:1), vacuolar membrane (r_3341)
   phosphatidate (1-16:1, 2-16:1) + H+ + ATP <=> ADP + 1,2-diacylglycerol 3-diphosphate (1-16:1, 2-16:1)  (cytoplasm)
   Note: model.S(1658,2943) curated (PR #222)

183. DGPP phosphatase (1-18:0, 2-16:1), vacuolar membrane (r_3226)
   H2O + 1,2-diacylglycerol 3-diphosphate (1-18:0, 2-16:1) => phosphate + phosphatidate (1-18:0, 2-16:1) + 2 H+  (cytoplasm)
   Genes: DPP1 [YDR284C]
   Note: model.S(1658,1900) curated (PR #222)

184. PA kinase (1-18:0, 2-16:1), vacuolar membrane (r_3342)
   phosphatidate (1-18:0, 2-16:1) + H+ + ATP <=> ADP + 1,2-diacylglycerol 3-diphosphate (1-18:0, 2-16:1)  (cytoplasm)
   Note: model.S(1658,2944) curated (PR #222)

185. DGPP phosphatase (1-18:1, 2-16:1), vacuolar membrane (r_3227)
   H2O + 1,2-diacylglycerol 3-diphosphate (1-18:1, 2-16:1) => phosphate + phosphatidate (1-18:1, 2-16:1) + 2 H+  (cytoplasm)
   Genes: DPP1 [YDR284C]
   Note: model.S(1658,1901) curated (PR #222)

186. PA kinase (1-18:1, 2-16:1), vacuolar membrane (r_3343)
   phosphatidate (1-18:1, 2-16:1) + H+ + ATP <=> ADP + 1,2-diacylglycerol 3-diphosphate (1-18:1, 2-16:1)  (cytoplasm)
   Note: model.S(1658,2945) curated (PR #222)

187. DGPP phosphatase (1-16:0, 2-18:1), vacuolar membrane (r_3228)
   H2O + 1,2-diacylglycerol 3-diphosphate (1-16:0, 2-18:1) => phosphate + phosphatidate (1-16:0, 2-18:1) + 2 H+  (cytoplasm)
   Genes: DPP1 [YDR284C]
   Note: model.S(1658,1902) curated (PR #222)

188. PA kinase (1-16:0, 2-18:1), vacuolar membrane (r_3344)
   phosphatidate (1-16:0, 2-18:1) + H+ + ATP <=> ADP + 1,2-diacylglycerol 3-diphosphate (1-16:0, 2-18:1)  (cytoplasm)
   Note: model.S(1658,2946) curated (PR #222)

189. DGPP phosphatase (1-16:1, 2-18:1), vacuolar membrane (r_3229)
   H2O + 1,2-diacylglycerol 3-diphosphate (1-16:1, 2-18:1) => phosphate + phosphatidate (1-16:1, 2-18:1) + 2 H+  (cytoplasm)
   Genes: DPP1 [YDR284C]
   Note: model.S(1658,1903) curated (PR #222)

190. PA kinase (1-16:1, 2-18:1), vacuolar membrane (r_3345)
   phosphatidate (1-16:1, 2-18:1) + H+ + ATP <=> ADP + 1,2-diacylglycerol 3-diphosphate (1-16:1, 2-18:1)  (cytoplasm)
   Note: model.S(1658,2947) curated (PR #222)

191. DGPP phosphatase (1-18:0, 2-18:1), vacuolar membrane (r_3230)
   H2O + 1,2-diacylglycerol 3-diphosphate (1-18:0, 2-18:1) => phosphate + phosphatidate (1-18:0, 2-18:1) + 2 H+  (cytoplasm)
   Genes: DPP1 [YDR284C]
   Note: model.S(1658,1904) curated (PR #222)

192. PA kinase (1-18:0, 2-18:1), vacuolar membrane (r_3346)
   phosphatidate (1-18:0, 2-18:1) + H+ + ATP <=> ADP + 1,2-diacylglycerol 3-diphosphate (1-18:0, 2-18:1)  (cytoplasm)
   Note: model.S(1658,2948) curated (PR #222)

193. DGPP phosphatase (1-18:1, 2-18:1), vacuolar membrane (r_3231)
   H2O + 1,2-diacylglycerol 3-diphosphate (1-18:1, 2-18:1) => phosphate + phosphatidate (1-18:1, 2-18:1) + 2 H+  (cytoplasm)
   Genes: DPP1 [YDR284C]
   Note: model.S(1658,1905) curated (PR #222)

194. PA kinase (1-18:1, 2-18:1), vacuolar membrane (r_3347)
   phosphatidate (1-18:1, 2-18:1) + H+ + ATP <=> ADP + 1,2-diacylglycerol 3-diphosphate (1-18:1, 2-18:1)  (cytoplasm)
   Note: model.S(1658,2949) curated (PR #222)

195. DGPP phosphatase (1-16:0, 2-16:1), Golgi membrane (r_3232)
   H2O + 1,2-diacylglycerol 3-diphosphate (1-16:0, 2-16:1) => phosphatidate (1-16:0, 2-16:1) + phosphate + 2 H+  (cytoplasm)
   Genes: LPP1 [YDR503C]
   Note: model.S(1640,1906) curated (PR #222)

196. PA kinase (1-16:0, 2-16:1), Golgi membrane (r_3332)
   phosphatidate (1-16:0, 2-16:1) + H+ + ATP <=> ADP + 1,2-diacylglycerol 3-diphosphate (1-16:0, 2-16:1)  (cytoplasm)
   Note: model.S(1640,2934) curated (PR #222)

197. DGPP phosphatase (1-16:1, 2-16:1), Golgi membrane (r_3233)
   H2O + 1,2-diacylglycerol 3-diphosphate (1-16:1, 2-16:1) => phosphate + phosphatidate (1-16:1, 2-16:1) + 2 H+  (cytoplasm)
   Genes: LPP1 [YDR503C]
   Note: model.S(1640,1907) curated (PR #222)

198. PA kinase (1-16:1, 2-16:1), Golgi membrane (r_3333)
   phosphatidate (1-16:1, 2-16:1) + H+ + ATP <=> ADP + 1,2-diacylglycerol 3-diphosphate (1-16:1, 2-16:1)  (cytoplasm)
   Note: model.S(1640,2935) curated (PR #222)

199. DGPP phosphatase (1-18:0, 2-16:1), Golgi membrane (r_3234)
   H2O + 1,2-diacylglycerol 3-diphosphate (1-18:0, 2-16:1) => phosphate + phosphatidate (1-18:0, 2-16:1) + 2 H+  (cytoplasm)
   Genes: LPP1 [YDR503C]
   Note: model.S(1640,1908) curated (PR #222)

200. PA kinase (1-18:0, 2-16:1), Golgi membrane (r_3334)
   phosphatidate (1-18:0, 2-16:1) + H+ + ATP <=> ADP + 1,2-diacylglycerol 3-diphosphate (1-18:0, 2-16:1)  (cytoplasm)
   Note: model.S(1640,2936) curated (PR #222)

201. DGPP phosphatase (1-18:1, 2-16:1), Golgi membrane (r_3235)
   H2O + 1,2-diacylglycerol 3-diphosphate (1-18:1, 2-16:1) => phosphate + phosphatidate (1-18:1, 2-16:1) + 2 H+  (cytoplasm)
   Genes: LPP1 [YDR503C]
   Note: model.S(1640,1909) curated (PR #222)

202. PA kinase (1-18:1, 2-16:1), Golgi membrane (r_3335)
   phosphatidate (1-18:1, 2-16:1) + H+ + ATP <=> ADP + 1,2-diacylglycerol 3-diphosphate (1-18:1, 2-16:1)  (cytoplasm)
   Note: model.S(1640,2937) curated (PR #222)

203. DGPP phosphatase (1-16:0, 2-18:1), Golgi membrane (r_3236)
   H2O + 1,2-diacylglycerol 3-diphosphate (1-16:0, 2-18:1) => phosphate + phosphatidate (1-16:0, 2-18:1) + 2 H+  (cytoplasm)
   Genes: LPP1 [YDR503C]
   Note: model.S(1640,1910) curated (PR #222)

204. PA kinase (1-16:0, 2-18:1), Golgi membrane (r_3336)
   phosphatidate (1-16:0, 2-18:1) + H+ + ATP <=> ADP + 1,2-diacylglycerol 3-diphosphate (1-16:0, 2-18:1)  (cytoplasm)
   Note: model.S(1640,2938) curated (PR #222)

205. DGPP phosphatase (1-16:1, 2-18:1), Golgi membrane (r_3237)
   H2O + 1,2-diacylglycerol 3-diphosphate (1-16:1, 2-18:1) => phosphate + phosphatidate (1-16:1, 2-18:1) + 2 H+  (cytoplasm)
   Genes: LPP1 [YDR503C]
   Note: model.S(1640,1911) curated (PR #222)

206. PA kinase (1-16:1, 2-18:1), Golgi membrane (r_3337)
   phosphatidate (1-16:1, 2-18:1) + H+ + ATP <=> ADP + 1,2-diacylglycerol 3-diphosphate (1-16:1, 2-18:1)  (cytoplasm)
   Note: model.S(1640,2939) curated (PR #222)

207. DGPP phosphatase (1-18:0, 2-18:1), Golgi membrane (r_3238)
   H2O + 1,2-diacylglycerol 3-diphosphate (1-18:0, 2-18:1) => phosphate + phosphatidate (1-18:0, 2-18:1) + 2 H+  (cytoplasm)
   Genes: LPP1 [YDR503C]
   Note: model.S(1640,1912) curated (PR #222)

208. PA kinase (1-18:0, 2-18:1), Golgi membrane (r_3338)
   phosphatidate (1-18:0, 2-18:1) + H+ + ATP <=> ADP + 1,2-diacylglycerol 3-diphosphate (1-18:0, 2-18:1)  (cytoplasm)
   Note: model.S(1640,2940) curated (PR #222)

209. DGPP phosphatase (1-18:1, 2-18:1), Golgi membrane (r_3239)
   H2O + 1,2-diacylglycerol 3-diphosphate (1-18:1, 2-18:1) => phosphate + phosphatidate (1-18:1, 2-18:1) + 2 H+  (cytoplasm)
   Genes: LPP1 [YDR503C]
   Note: model.S(1640,1913) curated (PR #222)

210. PA kinase (1-18:1, 2-18:1), Golgi membrane (r_3339)
   phosphatidate (1-18:1, 2-18:1) + H+ + ATP <=> ADP + 1,2-diacylglycerol 3-diphosphate (1-18:1, 2-18:1)  (cytoplasm)
   Note: model.S(1640,2941) curated (PR #222)